Nitrogen cycle - Macrococcoides canis
KEGG pathway mcak01310
Organism: Macrococcoides canis (Prokaryotes > Bacteria > Bacilli > Macrococcoides)
Projected from a reference pathway through KEGG orthologs, so not all of it need apply to this organism.
Class: Pathway map

## Dissimilatory nitrate reduction, nitrate => ammonia (module M00530, partly present)
(1) Nitrate => Nitrite. Nitrite + Acceptor + H2O <=> Nitrate + Reduced acceptor (R00798, EC 1.7.99.-). Catalysed by nitrate reductase / nitrite oxidoreductase, alpha subunit: narG (MCCS_02470); nitrate reductase / nitrite oxidoreductase, beta subunit: narY (MCCS_02480); nitrate reductase gamma subunit: narX_2 (MCCS_02500). Alternatively: Nitrate + Hydroquinone <=> Nitrite + Quinone + H2O (R09497, EC 1.7.5.1). Catalysed by nitrate reductase / nitrite oxidoreductase, alpha subunit: narG; nitrate reductase / nitrite oxidoreductase, beta subunit: narY; nitrate reductase gamma subunit: narX_2.
(2) Nitrite => Ammonia. Ammonia + 3 NAD+ + 2 H2O <=> Nitrite + 3 NADH + 3 H+ (R00787, EC 1.7.1.4). Catalysed by nitrite reductase [NAD(P)H] small subunit: nasE (MCCS_17490); nitrite reductase [NAD(P)H] large subunit: nasD (MCCS_17500).
